One subsystem of AGORA2 Roseburia intestinalis L1 82, a genome-scale metabolic model of Roseburia intestinalis L1 82, version 2.01: 4 reactions and 6 genes.

reaction | equation | compartment | EC | gene rule | PMID
Isocitrate Dehydrogenase (NADP) | Isocitrate + NADP+ => 2-Oxoglutarate + CO2 + NADPH | cytosol | 1.1.1.42 | 536231.5.3748_7.peg | -
malic enzyme (NAD) | L-malate + NAD+ => CO2 + NADH + Pyruvate | cytosol | 1.1.1.38 | 536231.5.peg.1597 | -
Oxaloacetate synthase, reversible | Citrate + CoA + H+ <=> Acetyl-CoA + H2O + Oxaloacetate | cytosol | 2.3.3.1, 2.3.3.3, 4.1.3.7 | 536231.5.2603.peg or 536231.5.2983.peg or 536231.5.908.peg | -
phosphoenolpyruvate carboxykinase | ATP + Oxaloacetate <=> ADP + CO2 + Phosphoenolpyruvate | cytosol | 4.1.1.49 | 536231.5.peg.2599 | -

Genes: 536231.5.3748_7.peg, 536231.5.peg.1597, 536231.5.2603.peg, 536231.5.2983.peg, 536231.5.908.peg, 536231.5.peg.2599

Subsystem: Citric acid cycle